One subsystem of AGORA 1.03 Bacteroides cellulosilyticus DSM 14838, a genome-scale metabolic model of Bacteroides cellulosilyticus DSM 14838: 3 reactions and 5 genes.

- 2 proton + 2 superoxide => Hydrogen peroxide + O2 in the cytosol. Superoxide Dismutase (EC 1.15.1.1), encoded by 537012.5.peg.3965.
- Hydrogen peroxide + Reduced thioredoxin => 2 Water + Oxidized thioredoxin in the cytosol. hydrogen peroxide reductase (thioredoxin) (EC 1.11.1.15, 1.11.1.16), encoded by 537012.5.peg.2586 or 537012.5.peg.3435 or 537012.5.peg.4460.
- 2 Hydrogen peroxide => 2 Water + O2 in the cytosol. Hydrogen-Peroxide:Hydrogen-Peroxide Oxidoreductase Ec:1.11.1.6, encoded by 537012.5.peg.1953.

Subsystem: ROS detoxification